One subsystem of Path2Models BMID000000142384, a genome-scale metabolic model of Eubacterium rectale DSM 17629: 17 reactions and 21 genes.
The model assigns no subsystems; reactions are grouped by the KEGG pathway of their KEGG reaction, so a group may be only a fragment of its pathway. Arrows are two-way because the pipeline did not curate directions.

1. D-fructose-1,6-bisphosphate D-glyceraldehyde-3-phosphate-lyase (glycerone-phosphate-forming), EC 4.1.2.13
   D-fructofuranose 1,6-bisphosphate(4-) ⇌ D-glyceraldehyde 3-phosphate + glycerone phosphate  (intracellular)
   Genes: EUR_03210

2. ATP:D-fructose-6-phosphate 1-phosphotransferase, EC 2.7.1.11
   H(+) + D-fructofuranose 1,6-bisphosphate(4-) + ADP ⇌ ATP + beta-D-fructofuranose 6-phosphate(2-)  (intracellular)
   Genes: EUR_20890 or EUR_28010 or EUR_32140 or EUR_10000 or EUR_19720

3. D-Fructose-1,6-bisphosphate 1-phosphohydrolase, EC 3.1.3.11
   H2O + D-fructofuranose 1,6-bisphosphate(4-) ⇌ beta-D-fructofuranose 6-phosphate(2-) + phosphate  (intracellular)
   Genes: EUR_10000 or EUR_19720 or EUR_20890 or EUR_28010 or EUR_32140

4. 3-Phospho-D-glycerate:NAD+ 2-oxidoreductase, EC 1.1.1.95
   H(+) + NADH(2-) + 3-phospho-hydroxypyruvate ⇌ 3-phospho-D-glycerate + NAD(+)  (intracellular)
   Genes: EUR_14700

5. 2-Phospho-D-glycerate 2,3-phosphomutase, EC 5.4.2.1, 5.4.2.4
   3-phospho-D-glycerate ⇌ 2-phospho-D-glycerate  (intracellular)
   Genes: EUR_02560 or EUR_05880 or EUR_09370

6. 2-phospho-D-glycerate hydro-lyase (phosphoenolpyruvate-forming), EC 4.2.1.11
   H2O + phosphoenolpyruvate ⇌ 2-phospho-D-glycerate  (intracellular)
   Genes: EUR_24550

7. O-phospho-L-serine phosphohydrolase, EC 3.1.3.2, 3.1.3.26, 3.1.3.3, 3.1.3.8
   H2O + O-phospho-L-serine ⇌ L-serine + phosphate  (intracellular)
   Genes: EUR_08070

8. 5,10-Methylenetetrahydrofolate:glycine hydroxymethyltransferase, EC 2.1.2.1
   (6R)-5,10-methylenetetrahydrofolate + H2O + glycine ⇌ L-serine + (6S)-5,6,7,8-tetrahydrofolate  (intracellular)
   Genes: EUR_09170 or EUR_21270

9. 5,10-methylenetetrahydromethanopterin:glycine hydroxymethyltransferase, EC 2.1.2.-, 2.1.2.1
   H2O + glycine + 5,10-methylenetetrahydromethanopterin(3-) ⇌ L-serine + 5,6,7,8-tetrahydromethanopterin(3-)  (intracellular)
   Genes: EUR_09170 or EUR_21270

10. carbon monoxide dehydrogenase/acetyl-CoA synthase (CODH/ACS), EC 1.2.7.4, 1.2.99.2, 2.1.1.245, 2.3.1.-, 2.3.1.169
   H(+) + acetyl-CoA(4-) + 5,6,7,8-tetrahydromethanopterin(3-) ⇌ CoA + 5-methyl-5,6,7,8-tetrahydromethanopterin + carbon monoxide(1+)  (intracellular)
   Genes: EUR_06050

11. carbon-monoxide,water:ferredoxin oxidoreductase, EC 1.2.7.4
   CO(2) + reduced ferredoxin ⇌ oxidized ferredoxin + H2O + carbon monoxide(1+)  (intracellular)
   Genes: EUR_06050

12. pyruvate:ferredoxin 2-oxidoreductase (CoA-acetylating), EC 1.2.7.-, 1.2.7.1
   H(+) + CO(2) + reduced ferredoxin + acetyl-CoA(4-) ⇌ CoA + oxidized ferredoxin + pyruvate  (intracellular)
   Genes: EUR_01190 or EUR_09880

13. ATP:pyruvate,water phosphotransferase, EC 2.7.9.2
   H2O + pyruvate + ATP ⇌ 2 H(+) + AMP + phosphoenolpyruvate + phosphate  (intracellular)
   Genes: EUR_05860

14. phosphate:oxaloacetate carboxy-lyase (adding phosphate;phosphoenolpyruvate-forming), EC 4.1.1.31
   H(+) + oxaloacetate + phosphate ⇌ CO(2) + H2O + phosphoenolpyruvate  (intracellular)
   Genes: EUR_16600

15. L-Serine:glyoxylate aminotransferase, EC 2.6.1.45
   L-serine + glyoxylate ⇌ glycine + 3-hydroxypyruvate  (intracellular)
   Genes: EUR_09170 or EUR_21270

16. acetyl-CoA:phosphate acetyltransferase, EC 2.3.1.8
   CoA + acetyl phosphate(2-) ⇌ acetyl-CoA(4-) + phosphate  (intracellular)
   Genes: EUR_10150

17. ATP:acetate phosphotransferase, EC 2.7.2.1, 2.7.2.15
   acetyl phosphate(2-) + ADP ⇌ acetate + ATP  (intracellular)
   Genes: EUR_09670

Subsystem: Methane metabolism